Cardiolipin Biosynthesis CL(20:2(11Z,14Z)/20:4(5Z,8Z,11Z,14Z)/20:3(11Z,14Z,17Z)/20:4(5Z,8Z,11Z,14Z)) (SMP0250226, PW251993)

Organism: Homo sapiens
Category: Metabolite Pathway / Metabolic

Summary:
Cardiolipin (CL) is an important component of the inner mitochondrial membrane where it constitutes about 20% of the total lipid composition. It is essential for the optimal function of numerous enzymes that are involved in mitochondrial energy metabolism (Wikipedia). Cardiolipin biosynthesis occurs mainly in the mitochondria, but there also exists an alternative synthesis route for CDP-diacylglycerol that takes place in the endoplasmic reticulum. This second route may supplement this pathway. All membrane-localized enzymes are coloured dark green in the image. First, dihydroxyacetone phosphate (or glycerone phosphate) from glycolysis is used by the cytosolic enzyme glycerol-3-phosphate dehydrogenase [NAD(+)] to synthesize sn-glycerol 3-phosphate. Second, the mitochondrial outer membrane enzyme glycerol-3-phosphate acyltransferase esterifies an acyl-group to the sn-1 position of sn-glycerol 3-phosphate to form 1-acyl-sn-glycerol 3-phosphate (lysophosphatidic acid or LPA). Third, the enzyme 1-acyl-sn-glycerol-3-phosphate acyltransferase converts LPA into phosphatidic acid (PA or 1,2-diacyl-sn-glycerol 3-phosphate) by esterifying an acyl-group to the sn-2 position of the glycerol backbone. PA is then transferred to the inner mitochondrial membrane to continue cardiolipin synthesis. Fourth, magnesium-dependent phosphatidate cytidylyltransferase catalyzes the conversion of PA into CDP-diacylglycerol. Fifth, CDP-diacylglycerol--glycerol-3-phosphate 3-phosphatidyltransferase synthesizes phosphatidylglycerophosphate (PGP). Sixth, phosphatidylglycerophosphatase and protein-tyrosine phosphatase dephosphorylates PGP to form phosphatidylglycerol (PG). Last, cardiolipin synthase catalyzes the synthesis of cardiolipin by transferring a phosphatidyl group from a second CDP-diacylglycerol to PG. It requires a divalent metal cation cofactor.

Proteins:
Glycerol-3-phosphate dehydrogenase [NAD(+)], cytoplasmic (GPD1, P21695); 1-Acyl-sn-glycerol-3-phosphate acyltransferase epsilon (AGPAT5, Q9NUQ2); Phosphatidate cytidylyltransferase 2 (CDS2, O95674); CDP-diacylglycerol--glycerol-3-phosphate 3-phosphatidyltransferase, mitochondrial (PGS1, Q32NB8); Phosphatidylglycerophosphatase and protein-tyrosine phosphatase 1 (PTPMT1, Q8WUK0); Cardiolipin synthase (CRLS1, Q9UJA2); Glycerol-3-phosphate acyltransferase

Genes in the diagram:
GPAM

Metabolites:
Arachidonyl-CoA; Coenzyme A; Cytidine monophosphate; Cytidine triphosphate; Dihydroxyacetone phosphate; Eicosadienoyl-CoA; Glycerol 3-phosphate; Hydrogen Ion; LysoPA(20:2(11Z,14Z)/0:0); NAD; NADH; PA(20:2(11Z,14Z)/20:4(5Z,8Z,11Z,14Z)); PG(16:0/16:0); Phosphate; Pyrophosphate; Water

Reactions among these elements:
1. Dihydroxyacetone phosphate + NADH => Glycerol 3-phosphate + NAD; enzyme: Glycerol-3-phosphate dehydrogenase [NAD(+)], cytoplasmic (GPD1)
2. Eicosadienoyl-CoA + Glycerol 3-phosphate => Coenzyme A + LysoPA(20:2(11Z,14Z)/0:0); enzyme: Glycerol-3-phosphate acyltransferase (GPAM)
3. LysoPA(20:2(11Z,14Z)/0:0) + Arachidonyl-CoA => Coenzyme A + PA(20:2(11Z,14Z)/20:4(5Z,8Z,11Z,14Z)); enzyme: 1-Acyl-sn-glycerol-3-phosphate acyltransferase epsilon

References:
PMID 16678169, PMID 21173190, PMID 22409430, PMID 16460752, PMID 24549054, PMID 7772607, PMID 14702039, PMID 17974005